One subsystem of . (ModelSEED/MicrobiomeNotebooks), a genome-scale metabolic model of Burkholderiales bacterium: 5 reactions and 3 genes.
The model file names no subsystems; reactions are grouped by the subsystem or pathway that their identifiers have in BiGG, VMH, KEGG or MetaCyc, so a group may be only a fragment of its pathway.

1. UDPglucose 4-epimerase, EC 5.1.3.2
   UDP-glucose <-> UDP-galactose  (cytosol)
   Genes: NBHDLB_02820 or NBHDLB_07650

2. UDP-D-galactopyranose furanomutase, EC 5.4.99.9
   UDP-galactose <-> UDP-D-galacto-1,4-furanose  (cytosol)
   Genes: NBHDLB_06615

3. melibiose galactohydrolase, EC 3.2.1.22
   H2O + Melibiose -> D-Glucose + Galactose  (cytosol)

4. ATP:D-galactose 1-phosphotransferase, EC 2.7.1.6
   ATP + Galactose -> D-Galactose 1-phosphate + ADP + H+  (cytosol)

5. UDPglucose:alpha-D-galactose-1-phosphate uridylyltransferase, EC 2.7.7.12
   UDP-glucose + D-Galactose 1-phosphate -> UDP-galactose + Glucose-1-phosphate  (cytosol)

Subsystem: Galactose metabolism